A KEGG organism pathway
Organism: Francisella tularensis subsp. holarctica 425 (Prokaryotes > Bacteria > other Gammaproteobacteria > Francisella)
Derived from the reference map by orthology, which does not show that the pathway is active here.

[Reactions]
* Trinitrotoluene => 4-Hydroxylamino-2,6-dinitrotoluene. Trinitrotoluene + 2 NADPH + 2 H+ <=> 4-Hydroxylamino-2,6-dinitrotoluene + 2 NADP+ + H2O (R08014, EC 1.-.-.-). Catalysed by nitroreductase / dihydropteridine reductase: CH68_226.
* Trinitrotoluene => 4-Hydroxylamino-2,6-dinitrotoluene. Trinitrotoluene + 2 NADH + 2 H+ <=> 4-Hydroxylamino-2,6-dinitrotoluene + 2 NAD+ + H2O (R08017, EC 1.-.-.-). Catalysed by nitroreductase / dihydropteridine reductase: CH68_226.
* Trinitrotoluene => 2-Hydroxylamino-4,6-dinitrotoluene. Trinitrotoluene + 2 NADH + 2 H+ <=> 2-Hydroxylamino-4,6-dinitrotoluene + 2 NAD+ + H2O (R08042, EC 1.-.-.-). Catalysed by nitroreductase / dihydropteridine reductase: CH68_226.

Name of this pathway: Nitrotoluene degradation - Francisella tularensis subsp. holarctica 425
KEGG pathway ftz00633
Class: Metabolism > Xenobiotics biodegradation and metabolism
